One subsystem of LF_bin_16_pep (JianfengLiu1/Biohydrogen_GEMs_iMeta), a genome-scale metabolic model of an organism or community that the file does not name: 6 reactions and 6 genes.
The model file names no subsystems; reactions are grouped by the subsystem or pathway that their identifiers have in BiGG, VMH, KEGG or MetaCyc, so a group may be only a fragment of its pathway.

- CTP + D-Fructose 6-phosphate -> CDP + D-Fructose 1,6-bisphosphate + H+ in the cytosol. CD6P, encoded by LF_bin_16_GM000683.
- D-Fructose 1-phosphate <-> Dihydroxyacetone phosphate + D-Glyceraldehyde in the cytosol. D Fructose 1 phosphate D glyceraldehyde 3 phosphate lyase (EC 4.1.2.13), encoded by LF_bin_16_GM000237.
- D-Fructose 6-phosphate + ITP -> D-Fructose 1,6-bisphosphate + H+ + IDP in the cytosol. ID6P, encoded by LF_bin_16_GM000683.
- GTP + H+ + D-Mannose 1-phosphate -> GDP-D-mannose + Diphosphate in the cytosol. Mannose 1 phosphate guanylyltransferase (EC 2.7.7.13), encoded by LF_bin_16_GM000070.
- NAD+ + D-Sorbitol -> D-Fructose + H+ + NADH in the cytosol. D sorbitol dehydrogenase  D fructose producing (EC 1.1.1.14, 1.1.1.15), encoded by LF_bin_16_GM000643 or LF_bin_16_GM001487 or LF_bin_16_GM001524.
- D-Fructose 6-phosphate + UTP -> D-Fructose 1,6-bisphosphate + H+ + UDP in the cytosol. UTP:D-fructose-6-phosphate 1-phosphotransferase EC:2.7.1.11, encoded by LF_bin_16_GM000683.

Genes: LF_bin_16_GM000683, LF_bin_16_GM000237, LF_bin_16_GM000070, LF_bin_16_GM000643, LF_bin_16_GM001487, LF_bin_16_GM001524

Subsystem: Fructose and mannose metabolism